Andres (Talon-Jost/SynCom): indole glucosinolate activation (intact plant cell)
Organism: an organism or community that the file does not name
28 reactions and 4 genes.

- H2O + Glucobrassicin -> H+ + D-Glucose + Sulfate + 3-Indoleacetonitrile + S in the cytosol. Thioglucoside glucohydrolase (EC 3.2.1.147, 3.2.3.1), encoded by gnl_DSMZ_unitig_0_quiver_consensus_2118860_2117133.
- S-(2,2-Dichloro-1-hydroxy)ethyl glutathione -> GSH + 2,2-Dichloroacetaldehyde in the cytosol. S-(2,2-dichloro-1-hydroxy)ethyl-glutathione 2,2-dichloroacetaldehyde-lyase (glutathione-forming) (EC 2.5.1.18), encoded by gnl_DSMZ_unitig_0_quiver_consensus_6778747_6778091. KEGG R07091; MetaNetX MNXR110799.
- H2O + GSH -> L-Glutamate + Cys-Gly in the cytosol. glutathione gamma-glutamylaminopeptidase (EC 3.4.19.13), encoded by gnl_DSMZ_unitig_0_quiver_consensus_5940337_5941956 or gnl_DSMZ_unitig_0_quiver_consensus_863820_865259. KEGG R00494; MetaNetX MNXR100136.
- GSH + (1R,2S)-Naphthalene epoxide <-> (1R)-Hydroxy-(2R)-glutathionyl-1,2-dihydronaphthalene in the cytosol. (1R)-hydroxy-(2R)-glutathionyl-1,2-dihydronaphthalene glutathione-lyase (epoxide-forming) (EC 2.5.1.18), encoded by gnl_DSMZ_unitig_0_quiver_consensus_6778747_6778091. KEGG R07002; MetaNetX MNXR110715.
- GSH + (1S,2R)-Naphthalene epoxide <-> (1R)-Glutathionyl-(2R)-hydroxy-1,2-dihydronaphthalene in the cytosol. (1R)-glutathionyl-(2R)-hydroxy-1,2-dihydronaphthalene glutathione-lyase (epoxide-forming) (EC 2.5.1.18), encoded by gnl_DSMZ_unitig_0_quiver_consensus_6778747_6778091. KEGG R07003; MetaNetX MNXR110716.
- GSH + (1S,2R)-Naphthalene epoxide <-> (1S)-Hydroxy-(2S)-glutathionyl-1,2-dihydronaphthalene in the cytosol. (1S)-hydroxy-(2S)-glutathionyl-1,2-dihydronaphthalene glutathione-lyase (epoxide-forming) (EC 2.5.1.18), encoded by gnl_DSMZ_unitig_0_quiver_consensus_6778747_6778091. KEGG R07004; MetaNetX MNXR110717.
- GSH + 1-Nitronaphthalene-7,8-oxide <-> 1-Nitro-7-hydroxy-8-glutathionyl-7,8-dihydronaphthalene in the cytosol. 1-nitro-7-hydroxy-8-glutathionyl-7,8-dihydronaphthalene glutathione-lyase (epoxide-forming) (EC 2.5.1.18), encoded by gnl_DSMZ_unitig_0_quiver_consensus_6778747_6778091. KEGG R07023; MetaNetX MNXR110735.
- GSH + 1-Nitronaphthalene-7,8-oxide <-> 1-Nitro-7-glutathionyl-8-hydroxy-7,8-dihydronaphthalene in the cytosol. 1-nitro-7-glutathionyl-8-hydroxy-7,8-dihydronaphthalene glutathione-lyase (epoxide-forming) (EC 2.5.1.18), encoded by gnl_DSMZ_unitig_0_quiver_consensus_6778747_6778091. KEGG R07024; MetaNetX MNXR110736.
- GSH + 1-Nitronaphthalene-5,6-oxide <-> 1-Nitro-5-hydroxy-6-glutathionyl-5,6-dihydronaphthalene in the cytosol. 1-nitro-5-hydroxy-6-glutathionyl-5,6-dihydronaphthalene glutathione-lyase (epoxide-forming) (EC 2.5.1.18), encoded by gnl_DSMZ_unitig_0_quiver_consensus_6778747_6778091. KEGG R07025; MetaNetX MNXR110737.
- GSH + 1-Nitronaphthalene-5,6-oxide <-> 1-Nitro-5-glutathionyl-6-hydroxy-5,6-dihydronaphthalene in the cytosol. 1-nitro-5-glutathionyl-6-hydroxy-5,6-dihydronaphthalene glutathione-lyase (epoxide-forming) (EC 2.5.1.18), encoded by gnl_DSMZ_unitig_0_quiver_consensus_6778747_6778091. KEGG R07026; MetaNetX MNXR110738.
- GSH + Bromobenzene-3,4-oxide <-> 3,4-Dihydro-3-hydroxy-4-S-glutathionyl bromobenzene in the cytosol. 3,4-dihydro-3-hydroxy-4-S-glutathionyl bromobenzene glutathione-lyase (epoxide-forming) (EC 2.5.1.18), encoded by gnl_DSMZ_unitig_0_quiver_consensus_6778747_6778091. KEGG R07069; MetaNetX MNXR110777.
- GSH + Bromobenzene-2,3-oxide <-> 2,3-Dihydro-2-S-glutathionyl-3-hydroxy bromobenzene in the cytosol. 2,3-dihydro-2-S-glutathionyl-3-hydroxy bromobenzene glutathione-lyase (epoxide-forming) (EC 2.5.1.18), encoded by gnl_DSMZ_unitig_0_quiver_consensus_6778747_6778091. KEGG R07070; MetaNetX MNXR110778.
- GSH + Benzo[a]pyrene-4,5-oxide <-> 4,5-Dihydro-4-hydroxy-5-S-glutathionyl-benzo[a]pyrene in the cytosol. 4,5-dihydro-4-hydroxy-5-S-glutathionyl-benzo[a]pyrene glutathione-lyase (epoxide-forming) (EC 2.5.1.18), encoded by gnl_DSMZ_unitig_0_quiver_consensus_6778747_6778091. KEGG R07083; MetaNetX MNXR110791.
- GSH + Benzo[a]pyrene-7,8-diol <-> H2O + 7,8-Dihydro-7-hydroxy-8-S-glutathionyl-benzo[a]pyrene in the cytosol. 7,8-dihydro-7-hydroxy-8-S-glutathionyl-benzo[a]pyrene hydrolase (EC 2.5.1.18), encoded by gnl_DSMZ_unitig_0_quiver_consensus_6778747_6778091. KEGG R07084; MetaNetX MNXR110792.
- GSH + Benzo[a]pyrene-cis-7,8-dihydrodiol <-> H2O + 7,8-Dihydro-7-hydroxy-8-S-glutathionyl-benzo[a]pyrene in the cytosol. 7,8-dihydro-7-hydroxy-8-S-glutathionyl-benzo[a]pyrene hydrolase (EC 2.5.1.18), encoded by gnl_DSMZ_unitig_0_quiver_consensus_6778747_6778091.
- GSH + 2,2-Dichlorooxirane <-> H+ + Cl- + 2-(S-Glutathionyl)acetyl chloride in the cytosol. 1,1-dichloroethylene-epoxide:glutathione S-(chloroepoxyethyl)transferase [2-(S-glutathionyl)acetyl-chloride-forming] (EC 2.5.1.18), encoded by gnl_DSMZ_unitig_0_quiver_consensus_6778747_6778091. KEGG R07092; MetaNetX MNXR110800.
- GSH + Chloroacetyl chloride <-> H+ + Cl- + S-(2-Chloroacetyl)glutathione in the cytosol. chloroacetyl-chloride:glutathione S-chloroacetyltransferase (EC 2.5.1.18), encoded by gnl_DSMZ_unitig_0_quiver_consensus_6778747_6778091. KEGG R07093; MetaNetX MNXR110801.
- GSH + TCE <-> H+ + Cl- + DCVG in the cytosol. trichloroethene:glutathione S-(1,2-dichlorovinyl)transferase (EC 2.5.1.18), encoded by gnl_DSMZ_unitig_0_quiver_consensus_6778747_6778091. KEGG R07100; MetaNetX MNXR110808.
- GSH + 2-(S-Glutathionyl)acetyl chloride <-> H+ + Cl- + 2-(S-Glutathionyl)acetyl glutathione in the cytosol. 2-(S-glutathionyl)acetyl-chloride:glutathione 2-(S-glutathionyl)acetyltransferase (EC 2.5.1.18), encoded by gnl_DSMZ_unitig_0_quiver_consensus_6778747_6778091. KEGG R07094; MetaNetX MNXR110802.
- GSH + 1,2-Dibromoethane <-> H+ + 2 HBr + Glutathione episulfonium ion in the cytosol. 1,2-dibromoethane:glutathione ethylenetransferase (episulfonium-forming) (EC 2.5.1.18), encoded by gnl_DSMZ_unitig_0_quiver_consensus_6778747_6778091. KEGG R07113; MetaNetX MNXR110821.
- GSH + 2-Bromoacetaldehyde <-> H+ + HBr + S-(Formylmethyl)glutathione in the cytosol. 2-bromoacetaldehyde:glutathione S-(formylmethyl)transferase (EC 2.5.1.18), encoded by gnl_DSMZ_unitig_0_quiver_consensus_6778747_6778091. KEGG R07116; MetaNetX MNXR110824.
- GSH + RX <-> H+ + HX + R-S-Glutathione in the cytosol. RX:glutathione R-transferase (EC 2.5.1.18), encoded by gnl_DSMZ_unitig_0_quiver_consensus_6778747_6778091.
- GSH + R-CN <-> H+ + HCN + R-S-Glutathione in the cytosol. R-nitrile:glutathione R-transferase (EC 2.5.1.18), encoded by gnl_DSMZ_unitig_0_quiver_consensus_6778747_6778091. KEGG R08511; MetaNetX MNXR112054.
- GSH + Aldophosphamide -> H2O + 4-Glutathionyl cyclophosphamide in the cytosol. 4-glutathionyl cyclophosphamide hydrolase (EC 2.5.1.18), encoded by gnl_DSMZ_unitig_0_quiver_consensus_6778747_6778091. KEGG R08280; MetaNetX MNXR111835.
- GSH + 2,3-Epoxyaflatoxin B1 <-> Aflatoxin B1exo-8,9-epoxide-GSH in the cytosol. glutathione-S-transferase (EC 2.5.1.18), encoded by gnl_DSMZ_unitig_0_quiver_consensus_6778747_6778091.
- Thiol + Sugar -> H2O + Thioglucoside in the cytosol. Thioglucoside glucohydrolase (EC 3.2.1.147, 3.2.3.1), encoded by gnl_DSMZ_unitig_0_quiver_consensus_2118860_2117133. KEGG R01237; MetaNetX MNXR106876.
- H2O + Glucobrassicin -> H+ + beta-D-Glucose + Sulfate + 3-Indoleacetonitrile + S in the cytosol. Thioglucoside glucohydrolase (EC 3.2.1.147, 3.2.3.1), encoded by gnl_DSMZ_unitig_0_quiver_consensus_2118860_2117133.
- H2O + Glucobrassicin -> H+ + Sulfate + 3-Indoleacetonitrile + S + ALPHA-D-GLUCOSE in the cytosol. Thioglucoside glucohydrolase (EC 3.2.1.147, 3.2.3.1), encoded by gnl_DSMZ_unitig_0_quiver_consensus_2118860_2117133.

Genes: gnl_DSMZ_unitig_0_quiver_consensus_5940337_5941956, gnl_DSMZ_unitig_0_quiver_consensus_863820_865259, gnl_DSMZ_unitig_0_quiver_consensus_2118860_2117133, gnl_DSMZ_unitig_0_quiver_consensus_6778747_6778091